Arginine and Proline Metabolism in Abiotrophia defectiva ATCC 49176
Subsystem of Abiotrophia defectiva ATCC 49176 (MrKort/sbml-glpk_converter), a genome-scale metabolic model of Abiotrophia defectiva ATCC 49176. It holds 13 reactions and 15 genes.

1. arginine decarboxylase, EC 4.1.1.19
   H+ + L-argininium(1+) -> CO2 + agmatinium(2+)  (cytosol)
   Genes: 592010.4.peg.769 or 592010.4.peg.481

2. Agmantine deiminase, EC 3.5.3.12
   H2O + agmatinium(2+) -> Ammonium + N-Carbamoylputrescine  (cytosol)
   Genes: 592010.4.peg.1461

3. N-Carbamoylputrescine amidase, EC 3.5.1.53
   2 H+ + H2O + N-Carbamoylputrescine -> CO2 + Ammonium + Putrescine  (cytosol)
   Genes: 592010.4.peg.1460

4. Carbamate kinase
   CO2 + ATP + Ammonium -> 2 H+ + ADP + Carbamoyl phosphate  (cytosol)
   Genes: 592010.4.peg.2899

5. L-erythro-4-Hydroxyglutamate:2-oxoglutarate aminotransferase, EC 2.6.1.1
   2-Oxoglutarate + erythro-4-hydroxy-L-glutamate(1-) -> L-glutamate(1-) + 4-hydroxy-2-oxoglutarate(2-)  (cytosol)
   Genes: 592010.4.peg.1891 or 592010.4.peg.1229 or 592010.4.peg.1099

6. 2-dehydro-3-deoxy-phosphogluconate aldolase, EC 4.1.2.14
   4-hydroxy-2-oxoglutarate(2-) <-> pyruvate + glyoxylate  (cytosol)
   Genes: 592010.4.peg.2510 and 592010.4.peg.2510

7. glutamate 5-kinase, EC 2.7.2.11
   L-glutamate(1-) + ATP -> ADP + L-Glutamate 5-phosphate  (cytosol)
   Genes: 592010.4.peg.1050

8. Glutamate-5-semialdehyde dehydrogenase, reversible, EC 1.2.1.41
   H+ + NADPH + L-Glutamate 5-phosphate <-> NADP+ + phosphate + L-Glutamate 5-semialdehyde  (cytosol)
   Genes: 592010.4.peg.123

9. methylthioadenosine nucleosidase, EC 3.2.2.16
   H2O + 5-Methylthioadenosine -> Adenine + 5-Methylthio-D-ribose  (cytosol)
   Genes: 592010.4.peg.1165 and 592010.4.peg.1165

10. 5-methylthioribose kinase, EC 2.7.1.100
   ATP + 5-Methylthio-D-ribose -> H+ + ADP + 5-Methylthio-5-deoxy-D-ribose 1-phosphate  (cytosol)
   Genes: 592010.4.peg.1084

11. 5-methylthioribose-1-phosphate isomerase, EC 5.3.1.23
   5-Methylthio-5-deoxy-D-ribose 1-phosphate <-> 5-Methylthio-5-deoxy-D-ribulose 1-phosphate  (cytosol)
   Genes: 592010.4.peg.1083

12. L-ProlineNADP+ 5-oxidoreductase, EC 1.5.1.2
   NADP+ + L-proline <-> 2 H+ + NADPH + 1-Pyrroline-5-carboxylate  (cytosol)
   Genes: 592010.4.peg.863

13. L-ProlineNAD+ 5-oxidoreductase, EC 1.5.1.2
   NAD+ + L-proline -> 2 H+ + NADH + 1-Pyrroline-5-carboxylate  (cytosol)
   Genes: 592010.4.peg.863